Membrane bioenergetics in an organism or community that the file does not name
Subsystem of P3_A12 (Mvgnu/glyclact), a genome-scale metabolic model of an organism or community that the file does not name. It holds 3 reactions and 7 genes.
The model file names no subsystems; reactions are grouped by the subsystem or pathway that their identifiers have in BiGG, VMH, KEGG or MetaCyc, so a group may be only a fragment of its pathway.

1. FMN reductase  NADPH dependent (FMNRy)
   FMN C17H19N4O9P + H+ + NADPH => Flavin mononucleotide reduced C17H21N4O9P + NADP+  (cytosol)
   Genes: GMKJHAEL_01508

2. Menaquinol oxidase  71 protons (CYTB_B2)
   2 H+ [cytosol] + Menaquinol 7 [cytosol] + 0.5 O2 [cytosol] => H2O [cytosol] + 2 H+ [extracellular space] + Menaquinone 7 [cytosol]
   Genes: GMKJHAEL_02151 and GMKJHAEL_02152 and GMKJHAEL_02153 and GMKJHAEL_02154

3. NADH dehydrogenase  Menaquinone 7  no proton (NADH4)
   H+ + Menaquinone 7 + NADH => Menaquinol 7 + NAD+  (cytosol)
   Genes: GMKJHAEL_01437 or GMKJHAEL_01438